Pyruvate metabolism in Streptomyces griseus subsp. griseus NBRC 13350
Subsystem of KBase model GCF_000010605.1, a genome-scale metabolic model of Streptomyces griseus subsp. griseus NBRC 13350. It holds 11 reactions and 12 genes.
The model file names no subsystems; reactions are grouped by the subsystem or pathway that their identifiers have in BiGG, VMH, KEGG or MetaCyc, so a group may be only a fragment of its pathway.

1. phosphate:oxaloacetate carboxy-lyase (adding phosphate;phosphoenolpyruvate-forming) (rxn00251_c0), EC 4.1.1.31
   Phosphate + Oxaloacetate + H+ <=> H2O + CO2 + Phosphoenolpyruvate  (cytosol)
   Genes: SGR_RS21755

2. ATP:pyruvate,phosphate phosphotransferase (rxn00151_c0), EC 2.7.9.1
   ATP + Phosphate + Pyruvate <=> PPi + AMP + Phosphoenolpyruvate + 2 H+  (cytosol)
   Genes: SGR_RS25155

3. Acetyl phosphate phosphohydrolase (rxn00227_c0), EC 3.6.1.7
   H2O + Acetylphosphate => Phosphate + Acetate + H+  (cytosol)
   Genes: SGR_RS09335

4. (R)-S-Lactoylglutathione hydrolase (rxn01274_c0), EC 3.1.2.6
   H2O + (R)-S-Lactoylglutathione => GSH + H+ + D-Lactate  (cytosol)
   Genes: SGR_RS02835 and SGR_RS30095

5. (R)-S-Lactoylglutathione methylglyoxal-lyase (isomerizing) (rxn01834_c0), EC 4.4.1.5
   (R)-S-Lactoylglutathione <=> GSH + 2-Oxopropanal  (cytosol)
   Genes: SGR_RS08545

6. (R)-Lactate:ferricytochrome-c 2-oxidoreductase (rxn00146_c0), EC 1.1.2.4
   2 Cytochrome c3+ + D-Lactate <=> Pyruvate + 2 H+ + 2 Cytochrome c2+  (cytosol)
   Genes: SGR_RS26850

7. ATP:pyruvate,water phosphotransferase (rxn00147_c0), EC 2.7.9.2
   H2O + ATP + Pyruvate => Phosphate + AMP + Phosphoenolpyruvate + 3 H+  (cytosol)
   Genes: SGR_RS34695

8. (R)-Lactate:NAD+ oxidoreductase (rxn00500_c0), EC 1.1.1.28
   NAD + D-Lactate <=> NADH + Pyruvate + H+  (cytosol)
   Genes: SGR_RS26850

9. acetyl-CoA:glyoxylate C-acetyltransferase (thioester-hydrolysing, carboxymethyl-forming) (rxn00330_c0), EC 2.3.3.9, 4.1.3.2
   H2O + Acetyl-CoA + Glyoxalate => CoA + H+ + L-Malate  (cytosol)
   Genes: SGR_RS08040 and SGR_RS06340

10. (S)-malate:NAD+ oxidoreductase (decarboxylating) (rxn00159_c0), EC 1.1.1.38, 1.1.1.39
   NAD + L-Malate => NADH + CO2 + Pyruvate  (cytosol)
   Genes: SGR_RS10995

11. (S)-Malate:NADP+ oxidoreductase(oxaloacetate-decarboxylating) (rxn00161_c0), EC 1.1.1.40
   NADP + L-Malate => NADPH + CO2 + Pyruvate  (cytosol)
   Genes: SGR_RS22780